Vitamin B6 metabolism in Lactiplantibacillus plantarum
Subsystem of Lactobacillus plantarum strain Lp510 (Tjmoutinho/Lactobacillus), a genome-scale metabolic model of Lactiplantibacillus plantarum. It holds 7 reactions and 4 genes.
The model file names no subsystems; reactions are grouped by the subsystem or pathway that their identifiers have in BiGG, VMH, KEGG or MetaCyc, so a group may be only a fragment of its pathway.

1. D-erythrose 4-phosphate:NAD+ oxidoreductase, EC 1.2.1.72
   H2O + NAD + D-Erythrose4-phosphate → NADH + 2 H+ + 4-Phosphoerythronate  (cytosol)
   Genes: 1590_._587_._peg_._3332

2. ATP:pyridoxal 5'-phosphotransferase, EC 2.7.1.35
   ATP + Pyridoxal ⇌ ADP + Pyridoxal phosphate + H+  (cytosol)
   Genes: 1590_._587_._peg_._3127

3. O-Phospho-4-hydroxy-L-threonine phospho-lyase (adding water), EC 4.2.3.1
   H2O + 4-(Phosphonooxy)-threonine → Phosphate + 4-Hydroxy-L-threonine  (cytosol)
   Genes: 1590_._587_._peg_._1864

4. ATP:pyridoxine 5'-phosphotransferase, EC 2.7.1.-, 2.7.1.35
   ATP + Pyridoxol ⇌ ADP + H+ + Pyridoxine phosphate  (cytosol)
   Genes: 1590_._587_._peg_._3127

5. ATP:pyridoxal 5'-phosphotransferase, EC 2.7.1.35
   ATP + PM ⇌ ADP + H+ + Pyridoxamine phosphate  (cytosol)
   Genes: 1590_._587_._peg_._3127

6. O-Phospho-4-hydroxy-L-threonine:2-oxoglutarate aminotransferase, EC 2.6.1.52
   2-Oxoglutarate + 4-(Phosphonooxy)-threonine ⇌ L-Glutamate + 2-Oxo-3-hydroxy-4-phosphobutanoate  (cytosol)
   Genes: 1590_._587_._peg_._139

7. Pyridoxal 5-phosphate synthase
   L-Glutamine + Glyceraldehyde3-phosphate + D-Ribulose5-phosphate → 3 H2O + Phosphate + Pyridoxal phosphate + L-Glutamate + H+  (cytosol)

Genes: 1590_._587_._peg_._3332, 1590_._587_._peg_._3127, 1590_._587_._peg_._1864, 1590_._587_._peg_._139